# D-Amino acid metabolism - Actinoplanes sp. SE50/110
KEGG pathway ase00470
Organism: Actinoplanes sp. SE50/110 (Prokaryotes > Bacteria > Actinomycetota > Actinoplanes)
The steps and any description are KEGG's general ones. This genome's genes are matched to them by orthology.
Class: Metabolism > Metabolism of other amino acids

Reactions
  cis-4-Hydroxy-D-proline => 1-Pyrroline-4-hydroxy-2-carboxylate. cis-4-Hydroxy-D-proline + Acceptor <=> 1-Pyrroline-4-hydroxy-2-carboxylate + Reduced acceptor (R11428, EC 1.5.99.-). Catalysed by D-hydroxyproline dehydrogenase subunit gamma: ACPL_2269.
  cis-4-Hydroxy-D-proline => 1-Pyrroline-4-hydroxy-2-carboxylate. cis-4-Hydroxy-D-proline + Oxygen <=> 1-Pyrroline-4-hydroxy-2-carboxylate + Hydrogen peroxide (R04221, EC 1.4.3.3). Catalysed by D-amino-acid oxidase: aao (ACPL_1689).
  D-Ornithine => 5-Amino-2-oxopentanoic acid. D-Ornithine + H2O + Oxygen <=> 5-Amino-2-oxopentanoic acid + Ammonia + Hydrogen peroxide (R02457, EC 1.4.3.3). Catalysed by D-amino-acid oxidase: aao.
  D-Arginine => 5-Guanidino-2-oxopentanoate. D-Arginine + H2O + Oxygen <=> 5-Guanidino-2-oxopentanoate + Ammonia + Hydrogen peroxide (R02923, EC 1.4.3.3). Catalysed by D-amino-acid oxidase: aao.
  L-Alanine <=> D-Alanine (R00401, EC 5.1.1.1). Catalysed by alanine racemase: ACPL_844.
  D-Alanine => D-Alanyl-D-alanine. ATP + 2 D-Alanine <=> ADP + Orthophosphate + D-Alanyl-D-alanine (R01150, EC 6.3.2.4). Catalysed by D-alanine-D-alanine ligase: ddl (ACPL_7334), ddlA (ACPL_8376).
  D-Glutamine => D-Glutamate. D-Glutamine + H2O <=> D-Glutamate + Ammonia (R01579, EC 3.5.1.2). Catalysed by phosphoribosylformylglycinamidine synthase subunit PurQ / glutaminase: ACPL_232.
  D-Proline => 1-Pyrroline-2-carboxylate. D-Proline + Oxygen <=> 1-Pyrroline-2-carboxylate + Hydrogen peroxide (R02894, EC 1.4.3.3). Catalysed by D-amino-acid oxidase: aao.
  LL-2,6-Diaminoheptanedioate <=> meso-2,6-Diaminoheptanedioate (R02735, EC 5.1.1.7). Catalysed by diaminopimelate epimerase: dapF (ACPL_7155).
  meso-2,6-Diaminoheptanedioate => L-Lysine. meso-2,6-Diaminoheptanedioate <=> L-Lysine + CO2 (R00451, EC 4.1.1.20). Catalysed by diaminopimelate decarboxylase: ACPL_6243, lysA (ACPL_7478).
  D-Lysine <=> (2R,5S)-2,5-Diaminohexanoate (R02852, EC 5.4.3.3). Catalysed by beta-lysine 5,6-aminomutase alpha subunit: ACPL_2803; beta-lysine 5,6-aminomutase beta subunit: kamE (ACPL_2802).
